3B05 (sirno/niche_expansion_data): Alternate Carbon Metabolism
Organism: an organism or community that the file does not name
101 reactions and 70 genes.
The model file names no subsystems; reactions are grouped by the subsystem or pathway that their identifiers have in BiGG, VMH, KEGG or MetaCyc, so a group may be only a fragment of its pathway.

- H2O + 2-Hydroxyhepta-2-4-dienedioate -> 2,4-Dihydroxyhept-2-enedioate in the cytosol. 2hh24dd hydratase, encoded by SEED_fig_75687_3_peg_171.
- 2,4-Dihydroxyhept-2-enedioate -> Pyruvate + Succinic semialdehyde in the cytosol. 2,4-dihydroxyhept-2-ene-1,7-dioic acid aldolase (EC 4.1.2.52), no gene assigned.
- Methylisocitrate <-> Pyruvate + Succinate in the cytosol. Methylisocitrate lyase (EC 4.1.3.30), encoded by SEED_fig_75687_3_peg_1312.
- Succinyl-CoA + 3-Methylbutanoic acid <-> Succinate + Isovaleryl-CoA in the cytosol. 3-oxoacid CoA-transferase (Succinyl-CoA: 3-methylbutanoate), no gene assigned.
- 4-Methyl-2-oxopentanoate + CoA + Ferredoxin (oxidized form 4:2) <-> CO2 + H+ + Isovaleryl-CoA + Ferredoxin (reduced form 4:2) in the cytosol. 4-methyl-2-oxopentaoate dehydrogenase (ferredoxin), no gene assigned.
- 5-Dehydro-D-gluconate + H+ + NADPH <-> D-Gluconate + NADP+ in the cytosol. 5-dehydro-D-gluconate reductase (EC 1.1.1.69), encoded by SEED_fig_75687_3_peg_2652.
- ATP + D-Gluconate -> 6-Phospho-D-gluconate + ADP + H+ in the cytosol. Gluconokinase (EC 2.7.1.12), encoded by SEED_fig_75687_3_peg_120.
- D-Ribulose 5-phosphate <-> D-Arabinose 5-phosphate in the cytosol. Arabinose-5-phosphate isomerase (EC 5.3.1.13), encoded by SEED_fig_75687_3_peg_2114.
- Arbutin 6-phosphate + H2O -> D-Glucose 6-phosphate + Hydroquinone in the cytosol. Arbutin 6-phosphate glucohydrolase (EC 3.2.1.86), no gene assigned.
- D-Glucose 1-phosphate <-> D-Glucose 6-phosphate in the cytosol. Phosphoglucomutase (EC 5.4.2.5), encoded by SEED_fig_75687_3_peg_240 or SEED_fig_75687_3_peg_986.
- N-acetylmuramate 6-phosphate + H2O -> N-Acetyl-D-glucosamine 6-phosphate + D-Lactate in the cytosol. N-acetylmuramate 6-phosphate hydrolase (EC 4.2.1.126), no gene assigned.
- N-Acetyl-D-glucosamine 6-phosphate + H2O -> Acetate + D-Glucosamine 6-phosphate in the cytosol. N-acetylglucosamine-6-phosphate deacetylase (EC 3.5.1.25), no gene assigned.
- N-Acetyl-D-mannosamine 6-phosphate <-> N-Acetyl-D-glucosamine 6-phosphate in the cytosol. N-acetylmannosamine 6-phosphate epimerase (EC 5.1.3.9), no gene assigned.
- Adenosine + H2O -> Adenine + D-Ribose in the cytosol. Adenosine hydrolase (EC 3.2.2.8), encoded by SEED_fig_75687_3_peg_989.
- ATP + D-Ribose -> ADP + H+ + Alpha-D-Ribose 5-phosphate in the cytosol. Ribokinase (EC 2.7.1.15), encoded by SEED_fig_75687_3_peg_990.
- Methanol + NAD+ <-> Formaldehyde + H+ + NADH in the cytosol. Alcohol dehydrogenase (methanol) (EC 1.1.1.244), encoded by SEED_fig_75687_3_peg_210.
- D-Glyceraldehyde + H+ + NADH <-> Glycerol + NAD+ in the cytosol. Alcohol dehydrogenase (glycerol) (EC 1.1.1.72), encoded by SEED_fig_75687_3_peg_1997 or SEED_fig_75687_3_peg_3258.
- Glycerol + NAD+ -> Dihydroxyacetone + H+ + NADH in the cytosol. Glycerol dehydrogenase (EC 1.1.1.6), encoded by SEED_fig_75687_3_peg_2191.
- Dihydroxyacetone + Phosphoenolpyruvate -> Dihydroxyacetone phosphate + Pyruvate in the cytosol. Dihydroxyacetone phosphotransferase (EC 2.7.1.121), encoded by SEED_fig_75687_3_peg_414.
- Dihydroxyacetone phosphate + H2O -> Dihydroxyacetone + Phosphate in the cytosol. Alkaline phosphatase (EC 3.1.3.2), encoded by SEED_fig_75687_3_peg_897.
- Glycerol 3-phosphate + NADP+ <-> Dihydroxyacetone phosphate + H+ + NADPH in the cytosol. Glycerol-3-phosphate dehydrogenase (NADP) (EC 1.1.1.94), encoded by SEED_fig_75687_3_peg_713.
- L-Rhamnulose 1-phosphate <-> Dihydroxyacetone phosphate + L-Lactaldehyde in the cytosol. Rhamnulose-1-phosphate aldolase (EC 4.1.2.19), no gene assigned.
- D-Tagatose 1,6-biphosphate <-> Dihydroxyacetone phosphate + Glyceraldehyde 3-phosphate in the cytosol. Tagatose-bisphosphate aldolase (EC 4.1.2.40), no gene assigned.
- H2O + L-Lactaldehyde + NAD+ -> 2 H+ + L-Lactate + NADH in the cytosol. Lactaldehyde dehydrogenase (EC 1.2.1.22), encoded by SEED_fig_75687_3_peg_2778.
- H+ + L-Lactaldehyde + NADH <-> (S)-Propane-1,2-diol + NAD+ in the cytosol. Lacaldehyde reductase (S-propane-1,2-diol forming) (EC 1.1.1.77), encoded by SEED_fig_75687_3_peg_3274.
- ATP + Glycerol -> ADP + Glycerol 3-phosphate + H+ in the cytosol. Glycerol kinase (EC 2.7.1.30), encoded by SEED_fig_75687_3_peg_3234.
- NAD+ + Butanol <-> Butanal + H+ + NADH in the cytosol. Alcohol dehydrogenase (butanol) (EC 1.1.1, 1.1.1.-), encoded by SEED_fig_75687_3_peg_1997 or SEED_fig_75687_3_peg_210.
- H2O + NAD+ + Phenylacetaldehyde <-> 2 H+ + NADH + Phenylacetic acid in the cytosol. Aldehyde dehydrogenase (phenylacetaldehyde, NAD) (EC 1.2.1.5), encoded by SEED_fig_75687_3_peg_3536.
- H2O + NADP+ + Propanal -> 2 H+ + NADPH + Propionate (n-C3:0) in the cytosol. Aldehyde dehydrogenase (propanal, NADP), encoded by SEED_fig_75687_3_peg_248.
- ATP + CoA + Propionate (n-C3:0) -> ADP + Phosphate + Propanoyl-CoA in the cytosol. Acetate-CoA ligase (ADP-forming) (EC 6.2.1.13), encoded by SEED_fig_75687_3_peg_2723.
- H2O + Oxaloacetate + Propanoyl-CoA -> 2-Methylcitrate + CoA + H+ in the cytosol. 2-methylcitrate synthase (EC 2.3.3.5), encoded by SEED_fig_75687_3_peg_1311.
- 2-Methylcitrate -> Cis-2-Methylaconitate + H2O in the cytosol. 2-methylcitrate dehydratase (EC 4.2.1.79), no gene assigned.
- Cis-2-Methylaconitate + H2O <-> Methylisocitrate in the cytosol. 2-methylisocitrate dehydratase (EC 4.2.1.99), encoded by SEED_fig_75687_3_peg_1202 or SEED_fig_75687_3_peg_1310 or SEED_fig_75687_3_peg_1687.
- Phosphate + Propanoyl-CoA -> CoA + Propanoyl phosphate in the cytosol. Phosphate acetyltransferase (EC 2.3.1.8), no gene assigned.
- ADP + Propanoyl phosphate <-> ATP + Propionate (n-C3:0) in the cytosol. Propionate kinase (EC 2.7.2.15), encoded by SEED_fig_75687_3_peg_2296.
- D Arabinose <-> D-Ribulose in the cytosol. L-fucose isomerase (EC 5.3.1.3), encoded by SEED_fig_75687_3_peg_2781.
- L-Arabinose <-> L-Ribulose in the cytosol. L-arabinose isomerase (EC 5.3.1.4), no gene assigned.
- ATP + L-Ribulose -> ADP + H+ + L-Ribulose 5-phosphate in the cytosol. L-ribulokinase (L-ribulose) (EC 2.7.1.16), encoded by SEED_fig_75687_3_peg_1096.
- L-Ribulose 5-phosphate <-> D-Xylulose 5-phosphate in the cytosol. L-ribulose-phosphate 4-epimerase (EC 5.1.3.4), encoded by SEED_fig_75687_3_peg_2184.
- H2O + 6pgg c -> D-Glucose 6-phosphate + D-Glucose in the cytosol. 6-phospho-beta-glucosidase, no gene assigned.
- H2O + Cyclic diguanosine monophosphate -> H+ + 5-Phosphoguanylyl(3->5)guanosine in the cytosol. 3,5-cyclic-nucleotide phosphodiesterase, encoded by SEED_fig_75687_3_peg_112 or SEED_fig_75687_3_peg_1250 or SEED_fig_75687_3_peg_2066 or SEED_fig_75687_3_peg_2839 or SEED_fig_75687_3_peg_3040 or SEED_fig_75687_3_peg_3100 or SEED_fig_75687_3_peg_3357 or SEED_fig_75687_3_peg_3379.
- Cytidine + H2O -> Cytosine + D-Ribose in the cytosol. Cytidine hydrolase (EC 3.2.2.8), encoded by SEED_fig_75687_3_peg_989.
- ATP + Deoxyribose -> 2-Deoxy-D-ribose 5-phosphate + ADP + H+ in the cytosol. Deoxyribokinase (EC 2.7.1.15), encoded by SEED_fig_75687_3_peg_990.
- 2-Deoxy-D-ribose 5-phosphate -> Acetaldehyde + Glyceraldehyde 3-phosphate in the cytosol. Deoxyribose-phosphate aldolase (EC 4.1.2.4), no gene assigned.
- Acetaldehyde + H2O + NAD+ -> Acetate + 2 H+ + NADH in the cytosol. Aldehyde dehydrogenase (acetaldehyde, NAD) (EC 1.2.1.5), encoded by SEED_fig_75687_3_peg_248 or SEED_fig_75687_3_peg_2778 or SEED_fig_75687_3_peg_489.
- Acetaldehyde + H2O + NADP+ -> Acetate + 2 H+ + NADPH in the cytosol. Aldehyde dehydrogenase (acetaldehyde, NADP) (EC 1.2.1.5), encoded by SEED_fig_75687_3_peg_248.
- H2O + Sucrose 6-phosphate -> D-Fructose + D-Glucose 6-phosphate in the cytosol. Beta-fructofuranosidase (EC 3.2.1.26), no gene assigned.
- ATP + D-Fructose -> ADP + D-Fructose 6-phosphate + H+ in the cytosol. Hexokinase (D-fructose:ATP) (EC 2.7.1.4), encoded by SEED_fig_75687_3_peg_644.
- D-Mannitol 1-phosphate + NAD+ <-> D-Fructose 6-phosphate + H+ + NADH in the cytosol. Mannitol-1-phosphate 5-dehydrogenase (EC 1.1.1.17), no gene assigned.
- D-Mannose 6-phosphate <-> D-Fructose 6-phosphate in the cytosol. Mannose-6-phosphate isomerase (EC 5.3.1.8), encoded by SEED_fig_75687_3_peg_2479.
- NAD+ + D-Sorbitol 6-phosphate <-> D-Fructose 6-phosphate + H+ + NADH in the cytosol. Sorbitol-6-phosphate dehydrogenase (EC 1.1.1.140), no gene assigned.
- Glycerol 2-phosphate + H2O -> Glycerol + Phosphate in the cytosol. Glycerol-2-phosphate phosphatase (EC 3.1.3.19), encoded by SEED_fig_75687_3_peg_1806.
- D-Galactarate -> 5-Dehydro-4-deoxy-D-glucarate + H2O in the cytosol. Galactarate dehydratase (EC 4.2.1.42), encoded by SEED_fig_75687_3_peg_3532.
- 5-Dehydro-4-deoxy-D-glucarate -> 2-Hydroxy-3-oxopropanoate + Pyruvate in the cytosol. 5-dehydro-4-deoxyglucarate aldolase (EC 4.1.2.20), no gene assigned.
- Hydroxypyruvate <-> 2-Hydroxy-3-oxopropanoate in the cytosol. Hydroxypyruvate isomerase (EC 5.3.1.22), encoded by SEED_fig_75687_3_peg_1351.
- ATP + D-Galactose <-> ADP + Alpha-D-Galactose 1-phosphate + H+ in the cytosol. Galactokinase (EC 2.7.1.6), no gene assigned.
- Alpha-D-Galactose 1-phosphate + UDPglucose <-> D-Glucose 1-phosphate + UDPgalactose in the cytosol. UDPglucose--hexose-1-phosphate uridylyltransferase (EC 2.7.7.12), no gene assigned.
- Maltopentaose + Phosphate <-> D-Glucose 1-phosphate + Maltotetraose in the cytosol. Maltodextrin phosphorylase (maltopentaose) (EC 2.4.1.1), no gene assigned.
- Maltohexaose + Phosphate <-> D-Glucose 1-phosphate + Maltopentaose in the cytosol. Maltodextrin phosphorylase (maltohexaose) (EC 2.4.1.1), no gene assigned.
- Maltoheptaose + Phosphate <-> D-Glucose 1-phosphate + Maltohexaose in the cytosol. Maltodextrin phosphorylase (maltoheptaose) (EC 2.4.1.1), no gene assigned.
- H2O + Maltotetraose -> D-Glucose + Maltotriose in the cytosol. Maltodextrin glucosidase (maltotetraose), no gene assigned.
- H2O + Maltotriose -> D-Glucose + Maltose in the cytosol. Maltodextrin glucosidase (maltotriose) (EC 3.2.1.20), no gene assigned.
- Trehalose <-> Maltose in the cytosol. Maltose trehalose isomerase (EC 5.4.99.16), encoded by SEED_fig_75687_3_peg_394.
- UDPglucose <-> UDPgalactose in the cytosol. UDPglucose 4-epimerase (EC 5.1.3.2), encoded by SEED_fig_75687_3_peg_2473 or SEED_fig_75687_3_peg_3192.
- D-Glucarate -> 5-Dehydro-4-deoxy-D-glucarate + H2O in the cytosol. Glucarate dehydratase (EC 4.2.1.40), encoded by SEED_fig_75687_3_peg_3534.
- Galactitol 1-phosphate + NAD+ <-> H+ + NADH + D-Tagatose 6-phosphate in the cytosol. Galactitol-1-phosphate dehydrogenase (EC 1.1.1.251, 1.1.1.), no gene assigned.
- ATP + D-Tagatose 6-phosphate -> ADP + H+ + D-Tagatose 1,6-biphosphate in the cytosol. Phosphofructokinase (EC 2.7.1.56), no gene assigned.
- D-Glucuronate <-> D-Fructuronate in the cytosol. Glucuronate isomerase (D-glucuronate) (EC 5.3.1.12), no gene assigned.
- D-Mannonate + NAD+ <-> D-Fructuronate + H+ + NADH in the cytosol. Mannonate oxidoreductase (EC 1.1.1.57), encoded by SEED_fig_75687_3_peg_2380.
- ATP + D-Mannose -> ADP + H+ + D-Mannose 6-phosphate in the cytosol. Hexokinase (D-mannose:ATP) (EC 2.7.1.7), no gene assigned.
- D-Mannose 1-phosphate <-> D-Mannose 6-phosphate in the cytosol. Phosphomannomutase (EC 5.4.2.8), encoded by SEED_fig_75687_3_peg_1864 or SEED_fig_75687_3_peg_2660.
- H+ + Hydroxypyruvate + NADH -> (R)-Glycerate + NAD+ in the cytosol. Hydroxypyruvate reductase (NADH) (EC 1.1.1.81), encoded by SEED_fig_75687_3_peg_809.
- Myo-Inositol + NADP+ <-> H+ + NADPH + 2-Inosose in the cytosol. Ketoinositol reductase, encoded by SEED_fig_75687_3_peg_739.
- H2O + Lactose -> D-Galactose + D-Glucose in the periplasm. B-galactosidase (EC 3.2.1.23), no gene assigned.
- D-Mannonate -> 2-Dehydro-3-deoxy-D-gluconate + H2O in the cytosol. D-mannonate hydrolyase (EC 4.2.1.8), no gene assigned.
- 2-Dehydro-3-deoxy-D-gluconate + ATP -> 2-Dehydro-3-deoxy-D-gluconate 6-phosphate + ADP + H+ in the cytosol. 2-dehydro-3-deoxygluconokinase (EC 2.7.1.45), encoded by SEED_fig_75687_3_peg_2238.
- H2O + 2-Oxopent-4-enoate -> 4-Hydroxy-2-oxopentanoate in the cytosol. 2-oxopent-4-enoate hydratase (EC 4.2.1.80), no gene assigned.
- 4-Hydroxy-2-oxopentanoate -> Acetaldehyde + Pyruvate in the cytosol. 4-hydroxy-2-oxopentanoate aldolase (EC 4.1.3.39), encoded by SEED_fig_75687_3_peg_2666.
- H+ + NADPH + O2 + Phenylacetyl-CoA -> H2O + NADP+ + Ring 1,2-epoxyphenylacetyl-CoA in the cytosol. Ring 1,2-phenylacetyl-CoA epoxidase (NADPH), encoded by SEED_fig_75687_3_peg_133.
- Ring 1,2-epoxyphenylacetyl-CoA <-> 2-oxepin-2(3H)-ylideneacetyl-CoA in the cytosol. Ring 1,2-epoxyphenylacetyl-CoA isomerase (oxepin-CoA forming), encoded by SEED_fig_75687_3_peg_1660.
- 2-oxepin-2(3H)-ylideneacetyl-CoA + 2 H2O + NADP+ -> 3-oxo-5,6-dehydrosuberyl-CoA + 2 H+ + NADPH in the cytosol. Oxepin-CoA hydrolase/ 3-oxo-5,6-dehydrosuberyl-CoA semialdehyde dehydrogenase (NADP+), encoded by SEED_fig_75687_3_peg_1237.
- 3-oxo-5,6-dehydrosuberyl-CoA + CoA -> 2,3-dehydroadipyl-CoA + Acetyl-CoA in the cytosol. 3-oxo-5,6-dehydrosuberyl-CoA thiolase (EC 2.3.1.223), encoded by SEED_fig_75687_3_peg_1660 and SEED_fig_75687_3_peg_3344.
- 2,3-dehydroadipyl-CoA + H2O <-> (3S)-3-Hydroxyadipyl-CoA in the cytosol. 2,3-dehydroadipyl-CoA hydratase (EC 4.2.1.17), encoded by SEED_fig_75687_3_peg_1886 or SEED_fig_75687_3_peg_2145.
- (3S)-3-Hydroxyadipyl-CoA + NAD+ <-> H+ + NADH + 3-Oxoadipyl-CoA in the cytosol. 3-hydroxyadipyl-CoA dehydrogenase (NAD+) (EC 1.1.1.35), no gene assigned.
- Acetyl-CoA + Butyrate (n-C4:0) -> Acetate + Butanoyl-CoA in the cytosol. Acetyl-CoA:butyrate-CoA transferase (EC 2.8.3.8), encoded by SEED_fig_75687_3_peg_1270.
- Butanoyl-CoA + FAD + H2O + NAD+ -> Acetoacetyl-CoA + FADH2 + H+ + NADH in the cytosol. Fatty acid oxidation (Butanoyl-CoA ), encoded by SEED_fig_75687_3_peg_1886.
- Acetyl-CoA + Hexanoate (n-C6:0) -> Acetate + Hexanoyl-CoA (n-C6:0CoA) in the cytosol. Acetyl-CoA:hexanoate-CoA transferase (EC 2.8.3.8), encoded by SEED_fig_75687_3_peg_1270.
- 2-Phosphoglycolate + H2O -> Glycolate + Phosphate in the cytosol. Phosphoglycolate phosphatase (EC 3.1.3.18), encoded by SEED_fig_75687_3_peg_2379 or SEED_fig_75687_3_peg_2514 or SEED_fig_75687_3_peg_2627 or SEED_fig_75687_3_peg_3008.
- Glycolate + Menaquinone 8 -> Glyoxylate + Menaquinol 8 in the cytosol. Glycolate oxidase, encoded by SEED_fig_75687_3_peg_1255.
- L-Rhamnose <-> L-Rhamnulose in the cytosol. L-rhamnose isomerase (EC 5.3.1.14), no gene assigned.
- ATP + L-Rhamnulose -> ADP + H+ + L-Rhamnulose 1-phosphate in the cytosol. Rhamnulokinase (EC 2.7.1.5), no gene assigned.
- H2O + Sucrose -> D-Fructose + D-Glucose in the cytosol. Sucrose hydrolyzing enzyme (EC 3.2.1.48), no gene assigned.
- H2O + Alpha,alpha'-Trehalose 6-phosphate -> D-Glucose 6-phosphate + D-Glucose in the cytosol. Trehalose-6-phosphate hydrolase (EC 3.2.1.93), no gene assigned.
- H2O + Trehalose -> 2 D-Glucose in the cytosol. Alpha,alpha-trehalase (EC 3.2.1.28), no gene assigned.
- H2O + Uridine -> D-Ribose + Uracil in the cytosol. Uridine hydrolase (EC 3.2.2.3), encoded by SEED_fig_75687_3_peg_989.
- D-Xylose <-> D-Xylulose in the cytosol. Xylose isomerase (EC 5.3.1.5), no gene assigned.
- ATP + D-Xylulose -> ADP + H+ + D-Xylulose 5-phosphate in the cytosol. Xylulokinase (EC 2.7.1.17), encoded by SEED_fig_75687_3_peg_2377.
- Gamma-glutamyl-gamma-butyraldehyde + H2O + NADP+ <-> Gamma-glutamyl-gamma aminobutyric acid + 2 H+ + NADPH in the cytosol. Gamma-glutamyl-gamma aminobutyric acid dehydrogenase (EC 1.2.1.-), encoded by SEED_fig_75687_3_peg_2778.
- Gamma-glutamyl-gamma aminobutyric acid + H2O -> 4-Aminobutanoate + L-Glutamate in the cytosol. Gamma-glutamyl-gamma-aminobutyric acid hydrolase (EC 3.5.1.94), no gene assigned.
- ATP + L-Glutamate + Putrescine -> ADP + Gamma-glutamyl-putrescine + H+ + Phosphate in the cytosol. Gamma glutamyl putrescine synthase (EC 6.3.1.11), encoded by SEED_fig_75687_3_peg_2774.
- Gamma-glutamyl-putrescine + H2O + O2 -> Gamma-glutamyl-gamma-butyraldehyde + Hydrogen peroxide + Ammonium in the cytosol. Gamma glutamyl putrescine oxidase, encoded by SEED_fig_75687_3_peg_2768.